Glycine, serine, alanine, and threonine metabolism in Staphylococcus lugdunensis VCU139
Subsystem of AGORA2 Staphylococcus lugdunensis VCU139, a genome-scale metabolic model of Staphylococcus lugdunensis VCU139, version 2.01. It holds 19 reactions and 32 genes.

reaction | equation | compartment | EC | gene rule | PMID
aspartate-semialdehyde dehydrogenase | L-Aspartate 4-semialdehyde + NADP+ + phosphate <-> 4-Phospho-L-aspartate + H+ + NADPH | cytosol | 1.2.1.11 | (AL499_RS01800 or SEVCU139_RS08665) or (AL499_RS01800 or SEVCU139_RS08665) | -
aspartate kinase | L-aspartate + ATP <-> 4-Phospho-L-aspartate + ADP | cytosol | 2.7.2.4 | SEVCU139_RS08660 | -
choline dehydrogenase | Choline + NAD+ -> betaine aldehyde + H+ + NADH | cytosol | 1.1.1.-, 1.1.1.1 | (SEVCU139_RS05930 or betA) or (AL499_RS10685 or SEVCU139_RS10415 or AL499_RS08885) | -
betaine-aldehyde dehydrogenase | betaine aldehyde + H2O + NAD+ -> glycine betaine + 2 H+ + NADH | cytosol | 1.2.1.8 | SEVCU139_RS05935 | -
betaine-aldehyde dehydrogenase | betaine aldehyde + H2O + NADP+ -> glycine betaine + 2 H+ + NADPH | cytosol | 1.2.1.8 | SEVCU139_RS05935 | -
glycerate dehydrogenase | H+ + 3-hydroxypyruvate + NADH <-> D-glycerate + NAD+ | cytosol | 1.1.1.29 | (SEVCU139_RS03850 or SEVCU139_RS04505) or (SEVCU139_RS04505 or SEVCU139_RS03850) or (SEVCU139_RS03850 or SEVCU139_RS04505) | -
Glycerate dehydrogenase (NADP) | H+ + 3-hydroxypyruvate + NADPH <-> D-glycerate + NADP+ | cytosol | 1.1.1.79, 1.1.1.81 | (SEVCU139_RS04505 or SEVCU139_RS03850) or (SEVCU139_RS03850 or SEVCU139_RS04505) | -
3-Phospho-D-glycerateNAD+ 2-oxidoreductase | 3-Phospho-D-glycerate + NAD+ <-> 3-phosphonatooxypyruvate(3-) + H+ + NADH | cytosol | 1.1.1.95 | SEVCU139_RS07565 or serA | -
Phosphoserine Transaminase | 3-phosphonatooxypyruvate(3-) + L-glutamate -> 2-Oxoglutarate + O-Phospho-L-serine | cytosol | 2.6.1.52 | SEVCU139_RS07570 | -
Phosphoserine Phosphatase (L-Serine) | H2O + O-Phospho-L-serine -> phosphate + L-serine | cytosol | 3.1.3.3 | SEVCU139_RS07560 | -
L-Serine hydro-lyase (adding homocysteine) | Hydrogen sulfide + L-serine -> L-cysteine + H2O | cytosol | - | SEVCU139_RS03055 | -
Glycine Hydroxymethyltransferase, Reversible | L-serine + 5,6,7,8-Tetrahydrofolate <-> Glycine + H2O + 5,10-Methylenetetrahydrofolate | cytosol | 2.1.2.1 | glyA or SEVCU139_RS04805 | -
glycine-cleavage complex | Glycine + H+ + Lipoylprotein -> S-Aminomethyldihydrolipoylprotein + CO2 | cytosol | 1.4.4.2 | SEVCU139_RS00870 or SEVCU139_RS00865 | -
glycine cleavage complex | S-Aminomethyldihydrolipoylprotein + 5,6,7,8-Tetrahydrofolate -> Dihydrolipolprotein + 5,10-Methylenetetrahydrofolate + Ammonium | cytosol | 2.1.2.10 | (SEVCU139_RS00860 and SEVCU139_RS11015) or (purN or SEVCU139_RS02855) | -
glycine-cleavage complex | Dihydrolipolprotein + NAD+ -> H+ + Lipoylprotein + NADH | cytosol | 1.8.1.4 | merA or (SEVCU139_RS11015 and unknown gene) or (SEVCU139_RS11015 and SEVCU139_RS00865 and SEVCU139_RS00870) | -
glycine C-acetyltransferase irreversible | Acetyl-CoA + Glycine -> L-2-amino-3-oxobutanoic acid + CoA | cytosol | - | SEVCU139_RS10680 | -
Threonine Synthase | H2O + O-phosphonato-L-homoserine(2-) -> phosphate + L-threonine | cytosol | 4.2.3.1 | SEVCU139_RS01590 or thrC | -
L-threonine dehydrogenase | NAD+ + L-threonine -> L-2-amino-3-oxobutanoic acid + H+ + NADH | cytosol | 1.1.1.103 | SEVCU139_RS10655 or SEVCU139_RS10655 | -
L-Threonine Deaminase | L-threonine -> 2-Oxobutanoate + Ammonium | cytosol | 4.3.1.19 | SEVCU139_RS10640 or SEVCU139_RS04420 or ilvA | -

Genes: AL499_RS01800, SEVCU139_RS08665, SEVCU139_RS08660, SEVCU139_RS05935, SEVCU139_RS05930, betA, AL499_RS10685, SEVCU139_RS10415, AL499_RS08885, SEVCU139_RS03055, SEVCU139_RS00870, SEVCU139_RS00865, SEVCU139_RS00860, SEVCU139_RS11015, purN, SEVCU139_RS02855, merA, glyA, SEVCU139_RS04805, SEVCU139_RS10680, SEVCU139_RS03850, SEVCU139_RS04505, SEVCU139_RS07565, serA, SEVCU139_RS07570, SEVCU139_RS07560, SEVCU139_RS10655, SEVCU139_RS10640, SEVCU139_RS04420, ilvA, SEVCU139_RS01590, thrC